Nicotinate and nicotinamide metabolism in Natronococcus occultus SP4
Subsystem of Path2Models BMID000000142326, a genome-scale metabolic model of Natronococcus occultus SP4. It holds 15 reactions and 12 genes.
The model assigns no subsystems; reactions are grouped by the KEGG pathway of their KEGG reaction, so a group may be only a fragment of its pathway. Arrows are two-way because the pipeline did not curate directions.

reaction | equation | compartment | EC | gene rule | PMID
Maleate cis-trans-isomerase | fumarate(2-) <-> maleate(2-) | intracellular | 5.2.1.1 | NATOC_RS11680 | -
L-aspartate:oxygen oxidoreductase | H(+) + hydrogen peroxide + Iminoaspartate <-> dioxygen + L-aspartate(1-) | intracellular | 1.4.3.16 | NATOC_RS01720 | -
L-aspartate:NADP+ oxidoreductase (deaminating) | H(+) + H(+) + Iminoaspartate + NADPH <-> L-aspartate(1-) + NADP(+) | intracellular | 1.4.1.21 | NATOC_RS01720 | -
L-aspartate:NAD+ oxidoreductase (deaminating) | H(+) + H(+) + NADH(2-) + Iminoaspartate <-> L-aspartate(1-) + NAD(+) | intracellular | 1.4.1.21 | NATOC_RS01720 | -
deamido-NAD+:ammonia ligase (AMP-forming) | H(+) + diphosphate(3-) + AMP + NAD(+) <-> NH4(+) + ATP + deamido-NAD(2-) | intracellular | 6.3.1.5, 6.3.5.1 | NATOC_RS01520 or NATOC_RS02610 or NATOC_RS11510 | -
ATP:nicotinamide-nucleotide adenylyltransferase | H(+) + nicotinate beta-D-ribonucleotide + ATP <-> diphosphate(3-) + deamido-NAD(2-) | intracellular | 2.7.7.1, 2.7.7.18 | NATOC_RS03115 | -
Deamido-NAD+:L-glutamine amido-ligase (AMP-forming) | H2O + ATP + deamido-NAD(2-) + L-glutamine zwitterion <-> H(+) + diphosphate(3-) + AMP + NAD(+) + L-glutamate | intracellular | 6.3.1.5, 6.3.5.1 | NATOC_RS01520 or NATOC_RS02610 or NATOC_RS11510 | -
ATP:nicotinamide-nucleotide adenylyltransferase | H(+) + ATP + beta-nicotinamide D-ribonucleotide <-> diphosphate(3-) + NAD(+) | intracellular | 2.7.7.1, 2.7.7.18 | NATOC_RS03115 | -
ATP:NAD+ 2'-phosphotransferase | H(+) + NADP(+) + ADP <-> ATP + NAD(+) | intracellular | 2.7.1.23 | NATOC_RS01545 or NATOC_RS04905 | -
NADPH:NAD+ oxidoreductase | NADPH + NAD(+) <-> NADH(2-) + NADP(+) | intracellular | 1.6.1.1, 1.6.1.2 | NATOC_RS01545 or NATOC_RS04905 | -
Nicotinate-nucleotide:pyrophosphate phosphoribosyltransferase (carboxylating) | 2 H(+) + 5-phosphoribosyl diphosphate + quinolinate(2-) <-> diphosphate(3-) + CO(2) + nicotinate beta-D-ribonucleotide | intracellular | 2.4.2.19 | nadC | -
Nicotinate D-ribonucleotide phosphohydrolase | nicotinate beta-D-ribonucleotide + H2O <-> beta-D-ribosylnicotinate + phosphate | intracellular | 3.1.3.5 | surE | -
Nicotinate D-ribonucleotide:diphosphate phosphoribosyltransferase | H(+) + nicotinate + 5-phosphoribosyl diphosphate <-> diphosphate(3-) + nicotinate beta-D-ribonucleotide | intracellular | 2.4.2.11 | NATOC_RS01165 | -
glycerone phosphate:iminosuccinate alkyltransferase (cyclizing) | Iminoaspartate + glycerone phosphate <-> 2 H2O + quinolinate(2-) + phosphate | intracellular | 2.5.1.72 | nadA | -
Nicotinamide ribonucleotide phosphohydrolase | H2O + beta-nicotinamide D-ribonucleotide <-> beta-nicotinamide D-riboside + phosphate | intracellular | 3.1.3.5 | surE | -